1386968.3 (emmamglass/PATHGENN): Glycolysis / Gluconeogenesis
Organism: Francisella tularensis subsp. novicida PA10-7858
25 reactions and 32 genes.
The model file names no subsystems; reactions are grouped by the subsystem or pathway that their identifiers have in BiGG, VMH, KEGG or MetaCyc, so a group may be only a fragment of its pathway.
The model names genes by KEGG entries, such as ftd:AS84_20. These are probably homologs, not this organism's own genes.

reaction | equation | compartment | EC | gene rule | PMID
2-Phospho-D-glycerate 2,3-phosphomutase | 3-Phosphoglycerate <=> 2-Phospho-D-glycerate | cytosol | 5.4.2.1, 5.4.2.11, 5.4.2.12 | ftd:AS84_20 | -
14-3-2-protein | 2-Phospho-D-glycerate <=> H2O + Phosphoenolpyruvate | cytosol | 4.2.1.11 | ftn:FTN_0621 | -
ATP:pyruvate 2-O-phosphotransferase | ADP + Phosphoenolpyruvate + H+ <=> ATP + Pyruvate | cytosol | 2.7.1.40 | ftu:FTT_1366c | -
pyruvate dehydrogenase E1 component alpha subunit | Pyruvate + TPP + H+ => 2-Hydroxyethyl-ThPP + CO2 | cytosol | 1.2.4.1, 2.2.1.6, 4.1.1.1 | ftn:FTN_1494 or ftu:FTT_0642 or ftn:FTN_1042 | -
2-(alpha-Hydroxyethyl)thiamine diphosphate:lipoamide | Lipoamide + 2-Hydroxyethyl-ThPP <=> TPP + S-Acetyldihydrolipoamide | cytosol | 1.2.4.1 | ftn:FTN_1494 | -
DIHYDLIPACETRANS-RXN | Acetyl-CoA + Dihydrolipoamide <=> CoA + S-Acetyldihydrolipoamide | cytosol | 2.3.1.12 | fcf:FNFX1_1524 | -
ATP:oxaloacetate carboxy-lyase (transphosphorylating) | ATP + Oxaloacetate <=> ADP + CO2 + Phosphoenolpyruvate | cytosol | 4.1.1.49 | ftd:AS84_140 | -
1,6-Diphosphofructose aldolase | 1,6-di-O-phosphonato-beta-D-fructofuranose <=> Glycerone-phosphate + Glyceraldehyde3-phosphate | cytosol | 4.1.2.13 | ftn:FTN_1329 | -
Triosephosphate Isomerase | Glyceraldehyde3-phosphate <=> Glycerone-phosphate | cytosol | 5.3.1.1 | ftu:FTT_0080 | -
3-phosphoglyceraldehyde dehydrogenase | NAD + Phosphate + Glyceraldehyde3-phosphate <=> NADH + H+ + 1,3-Bisphospho-D-glycerate | cytosol | 1.2.1.12, 1.2.1.59 | ftn:FTN_1332 | -
3-PGK | ATP + 3-Phosphoglycerate <=> 1,3-Bisphospho-D-glycerate + ADP | cytosol | 2.7.2.3 | ftd:AS84_1182 | -
Phosphoglucomutase | Glucose-1-phosphate <=> D-glucose-6-phosphate | cytosol | 5.4.2.2, 5.4.2.5 | scou:SCORR_v1c07590 or ftn:FTN_0514 | -
Glucose-6-Phosphate Isomerase | D-glucose-6-phosphate <=> beta-D-Glucose 6-phosphate | cytosol | 5.1.3.15, 5.3.1.9 | ftn:FTN_0663 | -
Glucokinase | beta-D-Glucose + ATP <=> beta-D-Glucose 6-phosphate + ADP + H+ | cytosol | 2.7.1.1, 2.7.1.2 | ftd:AS84_1730 or ftu:FTT_1295c or myl:C3E77_01360 or fcf:FNFX1_0609 or ftn:FTN_0618 | -
Glucose-6-Phosphate Isomerase | beta-D-Glucose 6-phosphate <=> D-fructose-6-phosphate | cytosol | 5.3.1.9 | ftn:FTN_0663 | -
Enzyme N6-(Dihydrolipoyl)Lysine:Nad+ Oxidoreductase; Dihydrolipoyl Dehydrogenase | Dihydrolipoamide-E + NAD <=> Enzyme N6-(lipoyl)lysine + NADH + H+ | cytosol | 1.8.1.4 | stj:SALIVA_0696 or ftd:AS84_1013 | -
Ethanol:Cytochrome C Oxidoreductase | Ethanol + Pyrroloquinoline-quinone => Acetaldehyde + PQQH2 | cytosol | 1.1.2.8 | mars:A8C75_12620 | -
ALCOHOL-DEHYDROG-RXN | NAD + Ethanol <=> NADH + H+ + Acetaldehyde | cytosol | 1.1.1.1, 1.1.1.71 | efa:EF0111 or fcf:FNFX1_0402 | -
Aldehyde Dehydrogenase, Putative (Aldh) | H2O + NAD + Acetaldehyde <=> NADH + Acetate + 2 H+ | cytosol | 1.2.1.3, 1.2.1.5 | sld:T261_0279 or ftn:FTN_0963 | -
Acetyl-Coa Synthetase | ATP + CoA + Acetate => PPi + AMP + Acetyl-CoA + H+ | cytosol | 6.2.1.1 | ftn:FTN_0730 | -
D-fructose 1,6-diphosphatase | H2O + 1,6-di-O-phosphonato-beta-D-fructofuranose <=> Phosphate + 6-O-phosphonato-beta-D-fructofuranose | cytosol | 3.1.3.11 | ftu:FTT_1631c | -
RXN-6182 | 6-O-phosphonato-alpha-D-glucopyranose <=> 6-O-phosphonato-beta-D-fructofuranose | cytosol | 5.3.1.9 | ftn:FTN_0663 | -
Alpha-D-Glucose-1-Phosphate Phosphohydrolase | H2O + Glucose-1-phosphate => Phosphate + ALPHA-D-GLUCOSE | cytosol | 3.1.3.10 | evi:Echvi_2640 | -
ATP:alpha-D-glucose 6-phosphotransferase | ALPHA-D-GLUCOSE + ATP <=> 6-O-phosphonato-alpha-D-glucopyranose + ADP + H+ | cytosol | 2.7.1.1, 2.7.1.2 | ftd:AS84_1730 or ftu:FTT_1295c or myl:C3E77_01360 or fcf:FNFX1_0609 or ftn:FTN_0618 | -
Aldose 1-epimerase | D-Glucose <=> beta-D-Glucose | cytosol | 5.1.3.3 | nae:BHE16_05230 or fcf:FNFX1_1173 | -

Genes: ftd:AS84_1730, ftu:FTT_1295c, myl:C3E77_01360, fcf:FNFX1_0609, ftn:FTN_0618, ftd:AS84_20, ftn:FTN_0730, ftn:FTN_1329, scou:SCORR_v1c07590, ftn:FTN_0514, stj:SALIVA_0696, ftd:AS84_1013, ftu:FTT_1366c, mars:A8C75_12620, ftd:AS84_1182, ftn:FTN_0621, ftn:FTN_1332, ftd:AS84_140, efa:EF0111, fcf:FNFX1_0402, ftu:FTT_1631c, sld:T261_0279, ftn:FTN_0963, ftn:FTN_1494, ftu:FTT_0642, ftn:FTN_1042, evi:Echvi_2640, ftu:FTT_0080, nae:BHE16_05230, fcf:FNFX1_1173, fcf:FNFX1_1524, ftn:FTN_0663